Glycolysis / Gluconeogenesis - Pseudonocardia sp. DSM 110487
KEGG pathway psds00010
Organism: Pseudonocardia sp. DSM 110487 (Prokaryotes > Bacteria > Actinomycetota > Pseudonocardia)
Projected from a reference pathway through KEGG orthologs, so not all of it need apply to this organism.
Only part of this genome's gene assignments is listed here.
Class: Metabolism > Carbohydrate metabolism

Glycolysis is the process of converting glucose into pyruvate and generating small amounts of ATP (energy) and NADH (reducing power). It is a central pathway that produces important precursor metabolites: six-carbon compounds of glucose-6P and fructose-6P and three-carbon compounds of glycerone-P, glyceraldehyde-3P, glycerate-3P, phosphoenolpyruvate, and pyruvate. Acetyl-CoA, another important precursor metabolite, is produced by oxidative decarboxylation of pyruvate. When the enzyme genes of this pathway are examined in completely sequenced genomes, the reaction steps of three-carbon compounds from glycerone-P to pyruvate form a conserved core module, which is found in almost all organisms and which sometimes contains operon structures in bacterial genomes. Gluconeogenesis is a synthesis pathway of glucose from noncarbohydrate precursors. It is essentially a reversal of glycolysis with minor variations of alternative paths.

Glycolysis (Embden-Meyerhof pathway), glucose => pyruvate (module M00001, complete in this genome)
Step 1: alpha-D-Glucose => alpha-D-Glucose 6-phosphate. ATP + alpha-D-Glucose <=> ADP + alpha-D-Glucose 6-phosphate (R01786, EC 2.7.1.2). Catalysed by glucokinase: K1T35_11785, K1T35_22935, K1T35_30445, K1T35_33190. Alternatively: Polyphosphate + alpha-D-Glucose <=> Polyphosphate + alpha-D-Glucose 6-phosphate (R02189, EC 2.7.1.63). Catalysed by polyphosphate glucokinase: K1T35_29155.
Step 2: alpha-D-Glucose 6-phosphate <=> D-Fructose 6-phosphate (R13199, EC 5.3.1.9). Catalysed by glucose-6-phosphate isomerase: K1T35_22975, pgi (K1T35_29160).
Step 3: D-Fructose 6-phosphate => D-Fructose 1,6-bisphosphate. ATP + D-Fructose 6-phosphate <=> ADP + D-Fructose 1,6-bisphosphate (R00756, EC 2.7.1.11). Catalysed by 6-phosphofructokinase 1: K1T35_08305; ATP-dependent phosphofructokinase / diphosphate-dependent phosphofructokinase: K1T35_41320.
Step 4: D-Fructose 1,6-bisphosphate <=> Glycerone phosphate + D-Glyceraldehyde 3-phosphate (R01068, EC 4.1.2.13). Catalysed by fructose-bisphosphate aldolase, class II: K1T35_36400, fbaA (K1T35_46450).
Step 5: Glycerone phosphate <=> D-Glyceraldehyde 3-phosphate. D-Glyceraldehyde 3-phosphate <=> Glycerone phosphate (R01015, EC 5.3.1.1). Catalysed by triosephosphate isomerase (TIM): tpiA (K1T35_22865).
Step 6: D-Glyceraldehyde 3-phosphate <=> 3-Phospho-D-glyceroyl phosphate. D-Glyceraldehyde 3-phosphate + Orthophosphate + NAD+ <=> 3-Phospho-D-glyceroyl phosphate + NADH + H+ (R01061, EC 1.2.1.12). Catalysed by glyceraldehyde 3-phosphate dehydrogenase (phosphorylating): gap (K1T35_22855).
Step 7: 3-Phospho-D-glyceroyl phosphate <=> 3-Phospho-D-glycerate. ATP + 3-Phospho-D-glycerate <=> ADP + 3-Phospho-D-glyceroyl phosphate (R01512, EC 2.7.2.3). Catalysed by phosphoglycerate kinase: K1T35_22860.
Step 8: 3-Phospho-D-glycerate <=> 2-Phospho-D-glycerate. 2-Phospho-D-glycerate <=> 3-Phospho-D-glycerate (R01518, EC 5.4.2.11). Catalysed by 2,3-bisphosphoglycerate-dependent phosphoglycerate mutase: K1T35_44450.
Step 9: 2-Phospho-D-glycerate <=> Phosphoenolpyruvate. 2-Phospho-D-glycerate <=> Phosphoenolpyruvate + H2O (R00658, EC 4.2.1.11). Catalysed by enolase 1/2/3: eno (K1T35_04710).
Step 10: Phosphoenolpyruvate => Pyruvate. ATP + Pyruvate <=> ADP + Phosphoenolpyruvate (R00200, EC 2.7.1.40). Catalysed by pyruvate kinase: pyk (K1T35_33550).

Gluconeogenesis, oxaloacetate => fructose-6P (module M00003, complete in this genome)
Step 1: Oxaloacetate => Phosphoenolpyruvate. GTP + Oxaloacetate <=> GDP + Phosphoenolpyruvate + CO2 (R00431, EC 4.1.1.32). Catalysed by phosphoenolpyruvate carboxykinase (GTP): K1T35_46970. Alternatively: ITP + Oxaloacetate <=> IDP + Phosphoenolpyruvate + CO2 (R00726, EC 4.1.1.32). Catalysed by phosphoenolpyruvate carboxykinase (GTP): K1T35_46970.
Step 2: Phosphoenolpyruvate <=> 2-Phospho-D-glycerate. Reaction R00658 (eno), as in step 9 of module M00001.
Step 3: 2-Phospho-D-glycerate <=> 3-Phospho-D-glycerate. Reaction R01518 (K1T35_44450), as in step 8 of module M00001.
Step 4: 3-Phospho-D-glycerate <=> 3-Phospho-D-glyceroyl phosphate. Reaction R01512 (K1T35_22860), as in step 7 of module M00001.
Step 5: 3-Phospho-D-glyceroyl phosphate <=> D-Glyceraldehyde 3-phosphate. Reaction R01061 (gap), as in step 6 of module M00001.
Step 6: D-Glyceraldehyde 3-phosphate <=> Glycerone phosphate. Reaction R01015 (tpiA), as in step 5 of module M00001.
Step 7: Glycerone phosphate + D-Glyceraldehyde 3-phosphate <=> D-Fructose 1,6-bisphosphate. Reaction R01068 (K1T35_36400, fbaA), as in step 4 of module M00001.
Step 8: D-Fructose 1,6-bisphosphate => D-Fructose 6-phosphate. D-Fructose 1,6-bisphosphate + H2O <=> D-Fructose 6-phosphate + Orthophosphate (R00762, EC 3.1.3.11). Catalysed by fructose-1,6-bisphosphatase II: glpX (K1T35_05035).

Pyruvate oxidation, pyruvate => acetyl-CoA (module M00307, complete in this genome)
Step 1: Pyruvate + Thiamin diphosphate => 2-(alpha-Hydroxyethyl)thiamine diphosphate. Pyruvate + Thiamin diphosphate <=> 2-(alpha-Hydroxyethyl)thiamine diphosphate + CO2 (R00014, EC 1.2.4.1). Catalysed by pyruvate dehydrogenase E1 component subunit alpha: pdhA (K1T35_21730); pyruvate dehydrogenase E1 component subunit beta: K1T35_21725; pyruvate dehydrogenase E1 component: K1T35_17125, aceE (K1T35_17845), aceE (K1T35_31295).
Step 2: 2-(alpha-Hydroxyethyl)thiamine diphosphate + Enzyme N6-(lipoyl)lysine <=> [Dihydrolipoyllysine-residue acetyltransferase] S-acetyldihydrolipoyllysine + Thiamin diphosphate (R03270, EC 1.2.4.1). Catalysed by pyruvate dehydrogenase E1 component subunit alpha: pdhA; pyruvate dehydrogenase E1 component subunit beta: K1T35_21725; pyruvate dehydrogenase E1 component: K1T35_17125, aceE.
Step 3: [Dihydrolipoyllysine-residue acetyltransferase] S-acetyldihydrolipoyllysine <=> Acetyl-CoA + Enzyme N6-(dihydrolipoyl)lysine. Acetyl-CoA + Enzyme N6-(dihydrolipoyl)lysine <=> CoA + [Dihydrolipoyllysine-residue acetyltransferase] S-acetyldihydrolipoyllysine (R02569, EC 2.3.1.12). Catalysed by pyruvate dehydrogenase E2 component (dihydrolipoyllysine-residue acetyltransferase): K1T35_16025, aceF (K1T35_17840), K1T35_21720, sucB (K1T35_29385).
  Alternative to steps 1-3: Pyruvate => Acetyl-CoA. Pyruvate + CoA + NAD+ <=> Acetyl-CoA + CO2 + NADH + H+ (R00209, EC 1.2.1.104). Catalysed by pyruvate dehydrogenase E1 component subunit alpha: pdhA; pyruvate dehydrogenase E1 component subunit beta: K1T35_21725; pyruvate dehydrogenase E1 component: K1T35_17125, aceE; dihydrolipoyl dehydrogenase: lpdA (K1T35_17835), lpdA (K1T35_24235), lpdA (K1T35_29380); pyruvate dehydrogenase E2 component (dihydrolipoyllysine-residue acetyltransferase): K1T35_16025, aceF, K1T35_21720, sucB. Alternatively: 2 Reduced ferredoxin + Acetyl-CoA + CO2 + 2 H+ <=> 2 Oxidized ferredoxin + Pyruvate + CoA (R01196, EC 1.2.7.11). Catalysed by 2-oxoglutarate/2-oxoacid ferredoxin oxidoreductase subunit alpha: K1T35_19650, K1T35_43915; 2-oxoglutarate/2-oxoacid ferredoxin oxidoreductase subunit beta: K1T35_19655, K1T35_43920.
Step 4: Enzyme N6-(dihydrolipoyl)lysine <=> Enzyme N6-(lipoyl)lysine. Enzyme N6-(dihydrolipoyl)lysine + NAD+ <=> Enzyme N6-(lipoyl)lysine + NADH + H+ (R07618, EC 1.8.1.4). Catalysed by dihydrolipoyl dehydrogenase: lpdA.

Further reactions
  alpha-D-Glucose <=> beta-D-Glucose (R01602, EC 5.1.3.3). Catalysed by aldose 1-epimerase: K1T35_26130, K1T35_35225.
  beta-D-Glucose => beta-D-Glucose 6-phosphate. ATP + beta-D-Glucose <=> ADP + beta-D-Glucose 6-phosphate (R01600, EC 2.7.1.2). Catalysed by glucokinase: K1T35_11785, K1T35_22935, K1T35_30445, K1T35_33190.
  beta-D-Glucose => beta-D-Glucose 6-phosphate. Polyphosphate + beta-D-Glucose <=> Polyphosphate + beta-D-Glucose 6-phosphate (R02187, EC 2.7.1.63). Catalysed by polyphosphate glucokinase: K1T35_29155.
  alpha-D-Glucose 6-phosphate <=> beta-D-Glucose 6-phosphate (R02739, EC 5.3.1.9). Catalysed by glucose-6-phosphate isomerase: K1T35_22975, pgi.
  alpha-D-Glucose 6-phosphate <=> beta-D-Fructose 6-phosphate (R02740, EC 5.3.1.9). Catalysed by glucose-6-phosphate isomerase: K1T35_22975, pgi.
  D-Fructose 6-phosphate <=> D-Fructose 1,6-bisphosphate. Diphosphate + D-Fructose 6-phosphate <=> Orthophosphate + D-Fructose 1,6-bisphosphate (R00764, EC 2.7.1.90). Catalysed by ATP-dependent phosphofructokinase / diphosphate-dependent phosphofructokinase: K1T35_41320.
  Pyruvate <=> Phosphoenolpyruvate. ATP + Pyruvate + H2O <=> AMP + Phosphoenolpyruvate + Orthophosphate (R00199, EC 2.7.9.2). Catalysed by pyruvate, water dikinase: K1T35_21195.
  Acetyl-CoA => Acetate. ATP + Acetate + CoA <=> ADP + Acetyl-CoA + Orthophosphate (R00229, EC 6.2.1.13). Catalysed by acetate---CoA ligase (ADP-forming): K1T35_29710.
  Acetate => Acetyl-CoA. ATP + Acetate + CoA <=> AMP + Diphosphate + Acetyl-CoA (R00235, EC 6.2.1.1). Catalysed by acetyl-CoA synthetase: acs (K1T35_02030), K1T35_31075.
  Acetaldehyde <=> Acetate. Acetaldehyde + NAD+ + H2O <=> Acetate + NADH + H+ (R00710, EC 1.2.1.3). Catalysed by aldehyde dehydrogenase (NAD+): K1T35_06420, K1T35_18665, K1T35_21495, K1T35_28455, K1T35_28860, K1T35_34905, K1T35_35380, K1T35_42310.
  Ethanol <=> Acetaldehyde. Ethanol + NAD+ <=> Acetaldehyde + NADH + H+ (R00754, EC 1.1.1.1). Catalysed by alcohol dehydrogenase: K1T35_25990; S-(hydroxymethyl)glutathione dehydrogenase / alcohol dehydrogenase: K1T35_02840; alcohol dehydrogenase, propanol-preferring: K1T35_05010, K1T35_18620.
  D-Glucose 1-phosphate <=> alpha-D-Glucose 6-phosphate (R00959, EC 5.4.2.2). Catalysed by phosphoglucomutase: pgm (K1T35_12055).
  Salicin 6-phosphate => beta-D-Glucose 6-phosphate. Salicin 6-phosphate + H2O <=> Salicyl alcohol + beta-D-Glucose 6-phosphate (R05134, EC 3.2.1.86). Catalysed by 6-phospho-beta-glucosidase: K1T35_07905, K1T35_37970.
  Arbutin 6-phosphate => beta-D-Glucose 6-phosphate. Arbutin 6-phosphate + H2O <=> Hydroquinone + beta-D-Glucose 6-phosphate (R05133, EC 3.2.1.86). Catalysed by 6-phospho-beta-glucosidase: K1T35_07905, K1T35_37970.
  Ethanol <=> Acetaldehyde. Ethanol + 2 Ferricytochrome c <=> 2 Ferrocytochrome c + Acetaldehyde + 2 H+ (R05198, EC 1.1.2.8). Catalysed by alcohol dehydrogenase (cytochrome c): K1T35_29555.

Modules complete in this genome
  Glycolysis, core module involving three-carbon compounds (M00002)
  Gluconeogenesis, oxaloacetate => fructose-6P (M00003)
  Glycolysis (Embden-Meyerhof pathway), glucose => pyruvate (M00001)
  Pyruvate oxidation, pyruvate => acetyl-CoA (M00307)
